CAG-269_sp944387495 (ParkinsonLab/Chicken_microbiome): iso-bile acids biosynthesis I
Organism: an organism or community that the file does not name
4 reactions and 1 gene.

reaction | equation | compartment | EC | gene rule | PMID
rxn02890_c0: 3alpha-Hydroxy-5beta-cholanate:NAD+ oxidoreductase | NAD + Lithocholate <=> H+ + NADH + 3-Oxo-5beta-cholanate | cytosol | 1.1.1.52 | k141_305_1397_6 | -
rxn21854_c0: 3,7,12-trioxo-5beta-cholanate dehydrogenase | NAD + Cholate <=> H+ + NADH + (5beta,7alpha,12alpha)-7,12-dihydroxy-3-oxocholan-24-oate | cytosol | 1.1.1.52 | k141_305_1397_6 | -
rxn45097_c0: 3alpha-hydroxycholanate dehydrogenase (NAD+) utilizing DCA | NAD + Deoxycholate <=> H+ + NADH + (5beta,12alpha)-12-hydroxy-3-oxocholan-24-oate | cytosol | 1.1.1.52 | k141_305_1397_6 | -
rxn90075_c0: 3-alpha hydroxysteroid dehydrogenase, NAD+ dependent | NAD [cytosol] + Cholate [extracellular space] <=> H+ [cytosol] + NADH [cytosol] + (5beta,7alpha,12alpha)-7,12-dihydroxy-3-oxocholan-24-oate [extracellular space] | several | 1.1.1.52 | k141_305_1397_6 | -